MAG1 (Sahak212/metabolic_models): 3-dehydroquinate biosynthesis II (archaea)
Organism: an organism or community that the file does not name
7 reactions and 7 genes.

1. ATP:L-aspartate 4-phosphotransferase (rxn00337_c0), EC 2.7.2.4
   ATP + L-Aspartate <-> ADP + 4-Phospho-L-aspartate  (cytosol)
   Genes: gnl_Prokka_MAG1_2_692625_691234

2. L-Aspartate-4-semialdehyde:NADP+ oxidoreductase (phosphorylating) (rxn01643_c0), EC 1.2.1.11
   Phosphate + NADP + L-Aspartate4-semialdehyde <-> H+ + NADPH + 4-Phospho-L-aspartate  (cytosol)
   Genes: gnl_Prokka_MAG1_2_36967_37974

3. 2-amino-3,7-dideoxy-D-threo-hept-6-ulosonate synthase (rxn15748_c0), EC 2.2.1.10
   2 H+ + L-Aspartate4-semialdehyde + 6-deoxy-5-ketofructose 1-phosphate <-> Hydroxypyruvaldehyde phosphate + 2-Amino-3,7-dideoxy-D-threo-hept-6-ulosonic acid  (cytosol)
   Genes: gnl_Prokka_MAG1_2_299333_298524 or gnl_Prokka_MAG1_2_298518_297739

4. 2-amino-3,7-dideoxy-D-threo-hept-6-ulosonate dehydrogenase (cyclyzing) (rxn20818_c0), EC 1.4.1.24
   H2O + NAD + 2-Amino-3,7-dideoxy-D-threo-hept-6-ulosonic acid -> H+ + NH3 + NADH + 5-Dehydroquinate  (cytosol)
   Genes: gnl_Prokka_MAG1_2_297730_296747

5. 6-deoxy-5-ketofructose 1-phosphate synthase (rxn20827_c0), EC 2.2.1.11
   2-Oxopropanal + 1,6-di-O-phosphonato-beta-D-fructofuranose -> Glyceraldehyde3-phosphate + 6-deoxy-5-ketofructose 1-phosphate  (cytosol)
   Genes: gnl_Prokka_MAG1_2_2344060_2343170

6. RXN-8075 (rxn24594_c0)
   Glyceraldehyde3-phosphate -> Phosphate + enolaldehyde  (cytosol)
   Genes: gnl_Prokka_MAG1_2_302238_302903

7. RXN-10054 (rxn20828_c0)
   enolaldehyde -> 2-Oxopropanal  (cytosol)